Exchange in an organism or community that the file does not name
Subsystem of 135 (SBRG/bigg_models), a genome-scale metabolic model of an organism or community that the file does not name. It holds 54 reactions and 6 genes.

- O-Acetyl-L-serine + Thiosulfate -> S-Sulfo-L-cysteine + Acetate in the cytosol. O-acetyl-L-serine sulfhydrylase (EC 2.5.1.47), encoded by ECIAI1_2478.
- Hydrogen peroxide + 2 Reduced glutathione -> 2 H2O + Oxidized glutathione in the cytosol. GSHPO, encoded by ECIAI1_1766.
- 2-Hydroxyhepta-2-4-dienedioate <-> 2-Oxohept-3-ene-1,7-dioate in the cytosol. 2-hydroxyhepta-2,4-diene-1,7-dioate isomerase, encoded by ECIAI1_4575.
- Agmatine [periplasm] + Putrescine [cytosol] <-> Agmatine [cytosol] + Putrescine [periplasm]. Agmatine/putrescine antiporter (periplasm), encoded by ECIAI1_0557.
- 2 GTP -> cdigmp + 2 Diphosphate in the cytosol. Diguanylate cyclase, encoded by ECIAI1_1527 or ECIAI1_1526.
- Iron -> fe_e in the extracellular. EX_fe(e), no gene assigned.
Boundary reactions, extracellular, leaves the system: Ferrioxamine-B-fe; 4-Hydroxyphenylacetate; 4-Aminobenzoate; cis-Aconitate; Ferrioxamine-B; tricarballylate; Trithionate; 4-Hydroxy-L-threonine; Ferrioxamine-E-fe; Ferrioxamine-E; 2-3-dihydroxybenzoylserine trimer; Tetrathionate; Salmochelin-S4; Oxaloacetate; Salmochelin-S2-Fe-III; L-Cystine; 2-3-dihydroxybenzoylserine trimer-Fe-III; 2-Deoxy-D-ribose; Salmochelin-S4-Fe-III; D-Glycerate-2-phosphate; Formamide; Membrane LPS mixture; Salmochelin-SX; 2-Aminoethylphosphonate; Isocitrate; Phosphoenolpyruvate; O-antigen-x20-core-oligosaccharide-lipid-A; residual-atoms-of-reaction-DMBZIDSYN; Undecaprenyl diphosphate galactose-rhamnose-mannose-abequose-acetyl; Salmochelin-S2; N-Ribosylnicotinamide; Aminoimidazole-riboside; 1-deoxy-D-xylulose; 3-Phospho-D-glycerate; Ferrioxamine-G-fe; Undecaprenyl diphosphate galactose-rhamnose-mannose-abequose; D-Tagatose; L-gulonate; Ferrioxamine-G; Diacetyl; cellobiose; (R,R)-2,3-Butanediol; Ribitol; Benzoate; 1,3-Propanediol; D-Arabitol; KO-KDO-LIPID A.
Boundary reactions, extracellular, closed by default: Chitobiose.